Riboflavin metabolism in Lactobacillus crispatus
Subsystem of Lactobacillus crispatus strain UMNLC2 (Tjmoutinho/Lactobacillus), a genome-scale metabolic model of Lactobacillus crispatus. It holds 8 reactions and 5 genes.
The model file names no subsystems; reactions are grouped by the subsystem or pathway that their identifiers have in BiGG, VMH, KEGG or MetaCyc, so a group may be only a fragment of its pathway.

- D-Ribulose5-phosphate => Formate + H+ + 3-4-dihydroxy-2-butanone4-phosphate in the cytosol. D-ribulose 5-phosphate formate-lyase (L-3,4-dihydroxybutan-2-one 4-phosphate-forming) (EC 4.1.99.12), encoded by 47770__SBML_DOTBSBML_DOT__peg_._1627 and 47770__SBML_DOTBSBML_DOT__peg_._1627.
- 4--1-D-Ribitylamino-5-aminouracil + 3-4-dihydroxy-2-butanone4-phosphate <=> 2 H2O + Phosphate + H+ + 6-7-Dimethyl-8--1-D-ribityllumazine in the cytosol. 5-amino-6-(D-ribitylamino)uracil butanedionetransferase (EC 2.5.1.78), encoded by 47770__SBML_DOTBSBML_DOT__peg_._1628.
- H+ + 2 6-7-Dimethyl-8--1-D-ribityllumazine => Riboflavin + 4--1-D-Ribitylamino-5-aminouracil in the cytosol. 6,7-Dimethyl-8-(1-D-ribityl)lumazine:6,7-dimethyl-8-(1-D-ribityl)lumazine 2,3-butanediyltransferase (EC 2.5.1.9), encoded by 47770__SBML_DOTBSBML_DOT__peg_._1626.
- ATP + Riboflavin <=> ADP + FMN + H+ in the cytosol. ATP:riboflavin 5'-phosphotransferase (EC 2.7.1.26), encoded by 47770__SBML_DOTBSBML_DOT__peg_._214 and 47770__SBML_DOTBSBML_DOT__peg_._214.
- ATP + FMN => PPi + FAD in the cytosol. ATP:FMN adenylyltransferase (EC 2.7.7.2), encoded by 47770__SBML_DOTBSBML_DOT__peg_._214 and 47770__SBML_DOTBSBML_DOT__peg_._214.
- 3 H2O + GTP => PPi + Formate + 3 H+ + 2,5-Diamino-6-(5'-phosphoribosylamino)-4-pyrimidineone in the cytosol. GTP 7,8-8,9-dihydrolase (diphosphate-forming) (EC 3.5.4.25), encoded by 47770__SBML_DOTBSBML_DOT__peg_._1627.
- H2O + H+ + 2,5-Diamino-6-(5'-phosphoribosylamino)-4-pyrimidineone => NH3 + 5-Amino-6--5-phosphoribosylaminouracil in the cytosol. 2,5-Diamino-6-hydroxy-4-(5-phosphoribosylamino)-pyrimidine 2-aminohydrolase (EC 3.5.4.26), encoded by 47770__SBML_DOTBSBML_DOT__peg_._1625 and 47770__SBML_DOTBSBML_DOT__peg_._1625.
- NADP + 5-Amino-6--5-phosphoribitylaminouracil <=> NADPH + H+ + 5-Amino-6--5-phosphoribosylaminouracil in the cytosol. 5-amino-6-(5-phosphoribitylamino)uracil:NADP+ 1'-oxidoreductase (EC 1.1.1.193), encoded by 47770__SBML_DOTBSBML_DOT__peg_._1625 or 47770__SBML_DOTBSBML_DOT__peg_._1625.